PR_SR_Cellulose (itsamit/BovineGut): Pyruvate metabolism
Organism: an organism or community that the file does not name
14 reactions and 22 genes.
The model file names no subsystems; reactions are grouped by the subsystem or pathway that their identifiers have in BiGG, VMH, KEGG or MetaCyc, so a group may be only a fragment of its pathway.

reaction | equation | compartment | EC | gene rule | PMID
phosphate oxaloacetate carboxy lyase adding phosphatephosphoenolpyruvate forming | Phosphate + Oxaloacetate + H+ <=> H2O + CO2 + Phosphoenolpyruvate | c0sr | 4.1.1.31 | fig|6666666.1104745.peg.189 | -
oxaloacetate carboxy lyase pyruvate forming | Oxaloacetate + H+ => CO2 + Pyruvate | c0sr | 1.1.1.38, 1.1.1.40, 4.1.1.112 | fig|6666666.1104745.peg.561 | -
(S)-Lactate:ferricytochrome-c 2-oxidoreductase | 2 Cytochrome c3+ + L-Lactate <=> 2 Cytochrome c2+ + Pyruvate + 2 H+ | c0sr | 1.1.2.3 | fig|6666666.1104745.peg.2504 or fig|6666666.1104745.peg.2141 | -
Acetyl-CoA:formate C-acetyltransferase | Acetyl-CoA + Formate <=> CoA + Pyruvate | c0sr | 2.3.1.54 | fig|6666666.1104745.peg.511 or fig|6666666.1104745.peg.510 | -
(S)-Malate:NADP+ oxidoreductase(oxaloacetate-decarboxylating) | NADP + L-Malate => NADPH + CO2 + Pyruvate | c0sr | 1.1.1.40 | fig|6666666.1104745.peg.1935 | -
S lactate acetaldehyde lyase formate forming | L-Lactate <=> Formate + Acetaldehyde | c0sr | 4.1.2.36 | fig|6666666.1104745.peg.860 or fig|6666666.1104745.peg.2582 | -
S Lactoylglutathione hydrolase | (R)-S-Lactoylglutathione + H2O => D-Lactate + GSH + H+ | c0sr | 3.1.2.6 | fig|6666666.1104745.peg.2918 | -
S Lactoylglutathione methylglyoxal lyase isomerizing | (R)-S-Lactoylglutathione <=> GSH + 2-Oxopropanal | c0sr | 4.4.1.5 | fig|6666666.1104745.peg.2471 | -
oxaloacetate carboxy lyase pyruvate forming | Oxaloacetate + H+ => CO2 + Pyruvate | c0pr | 1.1.1.38, 1.1.1.40, 4.1.1.112 | fig|6666666.670881.peg.1733 | -
ATP:pyruvate,water phosphotransferase | H2O + ATP + Pyruvate => Phosphate + AMP + Phosphoenolpyruvate + 3 H+ | c0pr | 2.7.9.2 | fig|6666666.670881.peg.2180 | -
ATP pyruvate phosphate phosphotransferase | ATP + Phosphate + Pyruvate <=> PPi + AMP + Phosphoenolpyruvate + 2 H+ | c0pr | 2.7.9.1 | fig|6666666.670881.peg.1590 | -
Acetyl-CoA:formate C-acetyltransferase | Acetyl-CoA + Formate <=> CoA + Pyruvate | c0pr | 2.3.1.54 | fig|6666666.670881.peg.1312 or fig|6666666.670881.peg.1615 or fig|6666666.670881.peg.134 or fig|6666666.670881.peg.1313 or fig|6666666.670881.peg.1614 | -
(S)-Malate:NADP+ oxidoreductase(oxaloacetate-decarboxylating) | NADP + L-Malate => NADPH + CO2 + Pyruvate | c0pr | 1.1.1.40 | fig|6666666.670881.peg.1281 or fig|6666666.670881.peg.1282 | -
S lactate acetaldehyde lyase formate forming | L-Lactate <=> Formate + Acetaldehyde | c0pr | 4.1.2.36 | fig|6666666.670881.peg.2600 | -